Pre-synaptic neuron GSMM (SchroederLabWSU/ecMMU1868-TPS): Transport, peroxisomal (part 1 of 2)
Organism: Mus musculus
263 reactions and 13 genes.

- 3-Hydroxy-Adipate [peroxisome] → 3-Hydroxy-Adipate [cytoplasm]. Transport of 3-Hydroxy-Adipate, Peroxisomal, no gene assigned.
- 3-Hydroxy-Sebacic Acid [peroxisome] → 3-Hydroxy-Sebacic Acid [cytoplasm]. Transportof 3-Hydroxy-Sebacic Acid, Peroxisomal, no gene assigned.
- 3-Hydoxy-Suberic Acid [peroxisome] → 3-Hydoxy-Suberic Acid [cytoplasm]. Transport of 3-Hydoxy-Suberic Acid, Peroxisomal, no gene assigned.
- ADP [cytoplasm] → ADP [peroxisome]. ADP transporter, peroxisomal, no gene assigned.
- ADP [peroxisome] → ADP [cytoplasm]. ADP transporter, peroxisomal (reversible), no gene assigned.
- AMP [cytoplasm] → AMP [peroxisome]. AMP transporter, peroxisome, no gene assigned.
- AMP [peroxisome] → AMP [cytoplasm]. AMP transporter, peroxisome (reversible), no gene assigned.
- ATP [cytoplasm] → ATP [peroxisome]. ATP transporter, peroxisomal, no gene assigned.
- ATP [peroxisome] → ATP [cytoplasm]. ATP transporter, peroxisomal (reversible), no gene assigned.
- CO2 [cytoplasm] → CO2 [peroxisome]. CO2 peroxisomal transport, no gene assigned.
- CO2 [peroxisome] → CO2 [cytoplasm]. CO2 peroxisomal transport (reversible), no gene assigned.
- CoA [cytoplasm] → CoA [peroxisome]. Coenzyme A transport, peroxisomal, no gene assigned.
- CoA [peroxisome] → CoA [cytoplasm]. Coenzyme A transport, peroxisomal (reversible), no gene assigned.
- ATP [cytoplasm] + 13-Docosenoyl Coenzyme A [cytoplasm] + H2O [cytoplasm] + 0.0505302 prot_P48410 [cytoplasm] + 0.0159321 prot_Q3UYE0 [cytoplasm] → ADP [cytoplasm] + 13-Docosenoyl Coenzyme A [peroxisome] + H+ [cytoplasm] + Orthophosphate [cytoplasm]. Transport of 13-Docosenoylcoa into Peroxisomes, encoded by Abcd1 and Abcd2.
- ATP [cytoplasm] + Docosanoyl Coenzyme A [cytoplasm] + H2O [cytoplasm] + 3.43007 prot_P48410 [cytoplasm] + 1.08149 prot_Q3UYE0 [cytoplasm] → ADP [cytoplasm] + Docosanoyl Coenzyme A [peroxisome] + H+ [cytoplasm] + Orthophosphate [cytoplasm]. Transport of behenoylcoa into peroxisomes, encoded by Abcd1 and Abcd2.
- FADH2 [cytoplasm] → FADH2 [peroxisome]. FADH2 transport, glyoxysome, no gene assigned.
- FADH2 [peroxisome] → FADH2 [cytoplasm]. FADH2 transport, glyoxysome (reversible), no gene assigned.
- FAD [cytoplasm] → FAD [peroxisome]. FAD transport by free diffusion, glyoxysome, no gene assigned.
- FAD [peroxisome] → FAD [cytoplasm]. FAD transport by free diffusion, glyoxysome (reversible), no gene assigned.
- Glycolate [cytoplasm] → Glycolate [peroxisome]. Glycolate transport, glyoxysome, no gene assigned.
- Hydrogen Peroxide [cytoplasm] → Hydrogen Peroxide [peroxisome]. Hydrogen peroxide transport via diffusion, glyoxysome, no gene assigned.
- Hydrogen Peroxide [peroxisome] → Hydrogen Peroxide [cytoplasm]. Hydrogen peroxide transport via diffusion, glyoxysome (reversible), no gene assigned.
- H2O [cytoplasm] → H2O [peroxisome]. H2O transport  peroxisomal, no gene assigned.
- H2O [peroxisome] → H2O [cytoplasm]. H2O transport  peroxisomal (reversible), no gene assigned.
- Cholate [peroxisome] + 157.146 prot_Q4LDG0 [cytoplasm] → Cholate [cytoplasm]. Cholate Coenzyme A Ligase, encoded by Slc27a5.
- Cholate [peroxisome] + 7.84706 prot_O35488 [cytoplasm] → Cholate [cytoplasm]. Cholate Coenzyme A Ligase, encoded by Slc27a2.
- 25(R)Tetrahca Coenzyme A [cytoplasm] → 25(R)Tetrahca Coenzyme A [peroxisome]. HMR 1758, no gene assigned.
- 3,7,24Thca Coenzyme A [cytoplasm] → 3,7,24Thca Coenzyme A [peroxisome]. HMR 1759, no gene assigned.
- 17Z-Hexacosenoyl Coenzyme A [cytoplasm] + 0.0505302 prot_P48410 [cytoplasm] → 17Z-Hexacosenoyl Coenzyme A [peroxisome]. HMR 3023, encoded by Abcd1.
- Phytanate [cytoplasm] → Phytanate [peroxisome]. HMR 3478, no gene assigned.
- Hypoxanthine [cytoplasm] → Hypoxanthine [peroxisome]. Hypoxanthine diffusion in peroxisome, no gene assigned.
- H+ [cytoplasm] → H+ [peroxisome]. H transporter, peroxisome, no gene assigned.
- H+ [peroxisome] → H+ [cytoplasm]. H transporter, peroxisome (reversible), no gene assigned.
- L-Lysine [cytoplasm] → L-Lysine [peroxisome]. L-lysine transport, peroxisomal (irreversible), no gene assigned.
- NADH [cytoplasm] → NADH [peroxisome]. NADH transporter, peroxisome, no gene assigned.
- NADPH [cytoplasm] → NADPH [peroxisome]. NADPH transport, glyoxysome, no gene assigned.
- NADP+ [peroxisome] → NADP+ [cytoplasm]. NADP transport, glyoxysome, no gene assigned.
- NAD+ [peroxisome] → NAD+ [cytoplasm]. Nad transport, glycosomal, no gene assigned.
- NAD+ [cytoplasm] → NAD+ [peroxisome]. Nad transport, glycosomal (reversible), no gene assigned.
- Sodium [cytoplasm] → Sodium [peroxisome]. Sodium transport via diffusion (perioxisome), no gene assigned.
- Sodium [peroxisome] → Sodium [cytoplasm]. Sodium transport via diffusion (perioxisome) (reversible), no gene assigned.
- Ammonium [cytoplasm] → Ammonium [peroxisome]. Ammonia peroxisomal transport, no gene assigned.
- Ammonium [peroxisome] → Ammonium [cytoplasm]. Ammonia peroxisomal transport (reversible), no gene assigned.
- Oxygen [cytoplasm] → Oxygen [peroxisome]. O2 transport glycosome, no gene assigned.
- Oxygen [peroxisome] → Oxygen [cytoplasm]. O2 transport glycosome (reversible), no gene assigned.
- Oxalate [peroxisome] → Oxalate [cytoplasm]. Oxalate transport out of peroxisome, no gene assigned.
- Orthophosphate [cytoplasm] → Orthophosphate [peroxisome]. Phosphate transporter, peroxisome, no gene assigned.
- Orthophosphate [peroxisome] → Orthophosphate [cytoplasm]. Phosphate transporter, peroxisome (reversible), no gene assigned.
- Diphosphate [cytoplasm] → Diphosphate [peroxisome]. Diphosphate transporter, peroxisome, no gene assigned.
- Diphosphate [peroxisome] → Diphosphate [cytoplasm]. Diphosphate transporter, peroxisome (reversible), no gene assigned.
- Sarcosine [cytoplasm] → Sarcosine [peroxisome]. Sarcosine transport (peroxisomal), no gene assigned.
- ATP [cytoplasm] + H2O [cytoplasm] + 7.65997 prot_P48410 [cytoplasm] + Stearidonoyl Coenzyme A [cytoplasm] → ADP [cytoplasm] + H+ [cytoplasm] + Orthophosphate [cytoplasm] + Stearidonoyl Coenzyme A [peroxisome]. Transport of stearidonylcoa into peroxisomes., encoded by Abcd1.
- Urate [peroxisome] → Urate [cytoplasm]. Urate export from peroxisome, no gene assigned.
- Xanthine [cytoplasm] → Xanthine [peroxisome]. Xanthine diffusion in peroxisome, no gene assigned.
- 0.256888 prot_O35316 [cytoplasm] + Taurine [cytoplasm] → Taurine [peroxisome]. Neurotransmitter:Sodium Symporter (NSS) TCDB:2.A.22.3.3, encoded by Slc6a6.
- ATP [endoplasmic_reticulum] + 3Alpha,7Alpha-Dihydroxy-5Beta-Cholestanoyl Coenzyme A [endoplasmic_reticulum] + H2O [endoplasmic_reticulum] → ADP [endoplasmic_reticulum] + 3Alpha,7Alpha-Dihydroxy-5Beta-Cholestanoyl Coenzyme A [peroxisome] + H+ [endoplasmic_reticulum] + Orthophosphate [endoplasmic_reticulum]. Postulated transport reaction, no gene assigned.
- 3Alpha,7Alpha-Dihydroxy-5Beta-Cholestanoyl Coenzyme A [peroxisome] → 3Alpha,7Alpha-Dihydroxy-5Beta-Cholestanoyl Coenzyme A [cytoplasm]. HMR 1701 (reversible), no gene assigned.
- 3Alpha,7Alpha-Dihydroxy-5Beta-Cholestanoyl Coenzyme A [cytoplasm] → 3Alpha,7Alpha-Dihydroxy-5Beta-Cholestanoyl Coenzyme A [peroxisome]. HMR 1701, no gene assigned.
- ATP [endoplasmic_reticulum] + (25R)-3Alpha,7Alpha,12Alpha-Trihydroxy-5Beta-Cholestan-26-Oyl Coenzyme A [endoplasmic_reticulum] + H2O [endoplasmic_reticulum] → ADP [endoplasmic_reticulum] + (25R)-3Alpha,7Alpha,12Alpha-Trihydroxy-5Beta-Cholestan-26-Oyl Coenzyme A [peroxisome] + H+ [endoplasmic_reticulum] + Orthophosphate [endoplasmic_reticulum]. Postulated transport reaction, no gene assigned.
- (25R)-3Alpha,7Alpha,12Alpha-Trihydroxy-5Beta-Cholestan-26-Oyl Coenzyme A [peroxisome] + 2.2834 prot_O88962 [cytoplasm] → (25R)-3Alpha,7Alpha,12Alpha-Trihydroxy-5Beta-Cholestan-26-Oyl Coenzyme A [cytoplasm]. 7Alpha-Hydroxycholest-4-En-3-One 12Alpha-Hydroxylase (reversible), encoded by Cyp8b1.
- (25R)-3Alpha,7Alpha,12Alpha-Trihydroxy-5Beta-Cholestan-26-Oyl Coenzyme A [cytoplasm] + 2.2834 prot_O88962 [cytoplasm] → (25R)-3Alpha,7Alpha,12Alpha-Trihydroxy-5Beta-Cholestan-26-Oyl Coenzyme A [peroxisome]. 7Alpha-Hydroxycholest-4-En-3-One 12Alpha-Hydroxylase, encoded by Cyp8b1.
- Arachidonate [cytoplasm] + ATP [cytoplasm] + H2O [cytoplasm] + 3.43873 prot_P48410 [cytoplasm] → ADP [cytoplasm] + Arachidonate [peroxisome] + H+ [cytoplasm] + Orthophosphate [cytoplasm]. ATP-binding Cassette (ABC) TCDB:3.A.1.203.3, encoded by Abcd1.
- ATP [cytoplasm] + H2O [cytoplasm] + Linoleic Coenzyme A [cytoplasm] + 7.95362 prot_P48410 [cytoplasm] → ADP [cytoplasm] + H+ [cytoplasm] + Linoleic Coenzyme A [peroxisome] + Orthophosphate [cytoplasm]. ATP-binding Cassette (ABC) TCDB:3.A.1.203.3, encoded by Abcd1.
- ATP [cytoplasm] + 3Alpha,7Alpha-Dihydroxy-5Beta-Cholestanate [cytoplasm] + H2O [cytoplasm] + 278.054 prot_P55096 [cytoplasm] → ADP [cytoplasm] + 3Alpha,7Alpha-Dihydroxy-5Beta-Cholestanate [peroxisome] + H+ [cytoplasm] + Orthophosphate [cytoplasm]. ATP-binding Cassette (ABC) TCDB:3.A.1.203.1, encoded by Abcd3.
- 3Alpha,7Alpha-Dihydroxy-5Beta-Cholestanate [peroxisome] → 3Alpha,7Alpha-Dihydroxy-5Beta-Cholestanate [mitochondrion]. Lipid, flip-flop intracellular transport (reversible), no gene assigned.
- 3Alpha,7Alpha-Dihydroxy-5Beta-Cholestanate [mitochondrion] → 3Alpha,7Alpha-Dihydroxy-5Beta-Cholestanate [peroxisome]. Lipid, flip-flop intracellular transport, no gene assigned.
- 5-Amino-2-Oxopentanoic Acid [peroxisome] → 5-Amino-2-Oxopentanoic Acid [cytoplasm]. Transport of 5-Amino-2-Oxopentanoic Acid, Peroxisome, no gene assigned.
- 5-Amino-2-Oxopentanoic Acid [cytoplasm] → 5-Amino-2-Oxopentanoic Acid [peroxisome]. Transport of 5-Amino-2-Oxopentanoic Acid, Peroxisome (reversible), no gene assigned.
- 5-Guanidino-2-Oxopentanoic Acid [peroxisome] → 5-Guanidino-2-Oxopentanoic Acid [cytoplasm]. Transport of 5-Guanidino-2-Oxopentanoic Acid, Peroxisomal, no gene assigned.
- 5-Guanidino-2-Oxopentanoic Acid [cytoplasm] → 5-Guanidino-2-Oxopentanoic Acid [peroxisome]. Transport of 5-Guanidino-2-Oxopentanoic Acid, Peroxisomal (reversible), no gene assigned.
- Acetoacetate [cytoplasm] → Acetoacetate [peroxisome]. Acetoacetate transport via diffusion, glyoxysome, no gene assigned.
- Acetoacetate [peroxisome] → Acetoacetate [cytoplasm]. Acetoacetate transport via diffusion, glyoxysome (reversible), no gene assigned.
- Acetaldehyde [peroxisome] → Acetaldehyde [cytoplasm]. Acetaldehyde transport via diffusion, glyoxysome, no gene assigned.
- Acetaldehyde [cytoplasm] → Acetaldehyde [peroxisome]. Acetaldehyde transport via diffusion, glyoxysome (reversible), no gene assigned.
- O-Acetylcarnitine [peroxisome] + 5.04003 prot_Q7TPW6 [cytoplasm] → O-Acetylcarnitine [cytoplasm]. Acetylcarnitine transport out of peroxisome, encoded by Slc25a20.
- O-Acetylcarnitine [cytoplasm] + 5.04003 prot_Q7TPW6 [cytoplasm] → O-Acetylcarnitine [peroxisome]. Acetylcarnitine transport out of peroxisome (reversible), encoded by Slc25a20.
- O-Acetylcarnitine [peroxisome] + L-Carnitine [cytoplasm] + 0.195369 prot_H7BX88 [cytoplasm] → O-Acetylcarnitine [cytoplasm] + L-Carnitine [peroxisome]. Carnitine acetylcarnitine carrier  peroxisomal, encoded by Crat.
- Butanoyl Coenzyme A [peroxisome] + L-Carnitine [peroxisome] + 5.96708 prot_Q9QZZ3 [cytoplasm] → Butyryl Carnitine [peroxisome] + CoA [peroxisome]. Esterification of Butyrylcoa to Butyrylcarnitine for Transport, encoded by Crot.
- Butyryl Carnitine [peroxisome] + 0.986865 prot_Q7TPW6 [cytoplasm] → Butyryl Carnitine [cytoplasm]. Transport of Bytyrylcarnitine from Peroxisomes, encoded by Slc25a20.
- Butyryl Carnitine [cytoplasm] + 0.986865 prot_Q7TPW6 [cytoplasm] → Butyryl Carnitine [peroxisome]. Transport of Bytyrylcarnitine from Peroxisomes (reversible), encoded by Slc25a20.
- Butyryl Carnitine [peroxisome] + CoA [peroxisome] + 13.859 prot_Q9QZZ3 [cytoplasm] → Butanoyl Coenzyme A [peroxisome] + L-Carnitine [peroxisome]. Esterification of Butyrylcoa to Butyrylcarnitine for Transport (reversible), encoded by Crot.
- L-Carnitine [peroxisome] + Hexanoyl Coenzyme A (N-C6:0Coenzyme A) [peroxisome] + 9.24763 prot_Q9QZZ3 [cytoplasm] → Hexanoyl Carnitine [peroxisome] + CoA [peroxisome]. Esterification of Of Hexanoylcoa for Transport into Cytosol, encoded by Crot.
- Hexanoyl Carnitine [peroxisome] + CoA [peroxisome] + 3.49174 prot_Q9QZZ3 [cytoplasm] → L-Carnitine [peroxisome] + Hexanoyl Coenzyme A (N-C6:0Coenzyme A) [peroxisome]. Esterification of Of Hexanoylcoa for Transport into Cytosol (reversible), encoded by Crot.
- L-Carnitine [peroxisome] → L-Carnitine [cytoplasm]. Carnitine transport into peroxsiome (reversible), no gene assigned.
- L-Carnitine [cytoplasm] + O-Propanoylcarnitine [peroxisome] → L-Carnitine [peroxisome] + O-Propanoylcarnitine [cytoplasm]. Carnitine-propcarnitine carrier, peroxisomal, no gene assigned.
- L-Carnitine [peroxisome] + L-Palmitoylcarnitine [cytoplasm] → L-Carnitine [cytoplasm] + L-Palmitoylcarnitine [peroxisome]. Facilitated diffusion (reversible), no gene assigned.
- L-Carnitine [cytoplasm] → L-Carnitine [peroxisome]. Carnitine transport into peroxsiome, no gene assigned.
- Malonyl-Carnitin [cytoplasm] + L-Carnitine [peroxisome] → Malonyl-Carnitin [peroxisome] + L-Carnitine [cytoplasm]. Facilitated diffusion, no gene assigned.
- Octanoyl Carnitine [peroxisome] + L-Carnitine [cytoplasm] + 9.24763 prot_Q9QZZ3 [cytoplasm] → Octanoyl Carnitine [cytoplasm] + L-Carnitine [peroxisome]. COT Facilitated diffusion, encoded by Crot.
- L-Carnitine [cytoplasm] + L-Palmitoylcarnitine [peroxisome] → L-Carnitine [peroxisome] + L-Palmitoylcarnitine [cytoplasm]. Facilitated diffusion, no gene assigned.
- L-Carnitine [cytoplasm] + Linoleyl Carnitine [peroxisome] → L-Carnitine [peroxisome] + Linoleyl Carnitine [cytoplasm]. Facilitated diffusion, no gene assigned.
- C20:4 Carnitine [endoplasmic_reticulum] + L-Carnitine [cytoplasm] → C20:4 Carnitine [cytoplasm] + L-Carnitine [endoplasmic_reticulum]. Facilitated diffusion, no gene assigned.
- C20:4 Carnitine [cytoplasm] + L-Carnitine [endoplasmic_reticulum] → C20:4 Carnitine [endoplasmic_reticulum] + L-Carnitine [cytoplasm]. Facilitated diffusion (reversible), no gene assigned.
- Hexanoyl Coenzyme A (N-C6:0Coenzyme A) [peroxisome] → Hexanoyl Coenzyme A (N-C6:0Coenzyme A) [cytoplasm]. Transport of Hexanoate, Peroxisome, no gene assigned.
- Hexanoyl Coenzyme A (N-C6:0Coenzyme A) [cytoplasm] → Hexanoyl Coenzyme A (N-C6:0Coenzyme A) [peroxisome]. Transport of Hexanoate, Peroxisome (reversible), no gene assigned.
- Hexanoyl Carnitine [peroxisome] + 3.90184 prot_Q7TPW6 [cytoplasm] → Hexanoyl Carnitine [cytoplasm]. Transport of Hexanoylcarnitine into Cytosol, encoded by Slc25a20.
- Hexanoyl Carnitine [cytoplasm] + 3.90184 prot_Q7TPW6 [cytoplasm] → Hexanoyl Carnitine [peroxisome]. Transport of Hexanoylcarnitine into Cytosol (reversible), encoded by Slc25a20.
- Acetate [cytoplasm] → Acetate [peroxisome]. Acetate transport  peroxisomal, no gene assigned.
- Acetate [peroxisome] → Acetate [cytoplasm]. Acetate transport  peroxisomal (reversible), no gene assigned.
- Adrenoyl Coenzyme A [cytoplasm] → Adrenoyl Coenzyme A [peroxisome]. Fatty acid intracellular transport, no gene assigned.
- Adrenoyl Coenzyme A [peroxisome] → Adrenoyl Coenzyme A [cytoplasm]. Fatty acid intracellular transport (reversible), no gene assigned.
- 2-Oxoglutarate [cytoplasm] + Isocitric Acid [mitochondrion] + 0.081888 prot_F6VVY4 [cytoplasm] → 2-Oxoglutarate [mitochondrion] + Isocitric Acid [cytoplasm]. Dicarboxylate/tricarboxylate carrier (akg:icit), mitochondrial, encoded by Slc25a1.
- 2-Oxoglutarate [mitochondrion] + Isocitric Acid [cytoplasm] + 0.081888 prot_F6VVY4 [cytoplasm] → 2-Oxoglutarate [cytoplasm] + Isocitric Acid [mitochondrion]. Dicarboxylate/tricarboxylate carrier (akg:icit), mitochondrial (reversible), encoded by Slc25a1.
- 2-Oxoglutarate [cytoplasm] → 2-Oxoglutarate [peroxisome]. AKG transporter  peroxisome, no gene assigned.
- 2-Oxoglutarate [peroxisome] → 2-Oxoglutarate [cytoplasm]. AKG transporter  peroxisome (reversible), no gene assigned.
- 2-Oxoglutarate [cytoplasm] + Isocitric Acid [peroxisome] → 2-Oxoglutarate [peroxisome] + Isocitric Acid [cytoplasm]. Active transport, no gene assigned.
- 2-Oxoglutarate [peroxisome] + Isocitric Acid [cytoplasm] → 2-Oxoglutarate [cytoplasm] + Isocitric Acid [peroxisome]. Active transport (reversible), no gene assigned.
- Isocitric Acid [peroxisome] → Isocitric Acid [cytoplasm]. Isocitrate shuttle, no gene assigned.
- Isocitric Acid [cytoplasm] → Isocitric Acid [peroxisome]. Isocitrate shuttle (reversible), no gene assigned.
- Arachidoyl Coenzyme A [cytoplasm] → Arachidoyl Coenzyme A [peroxisome]. Fatty acid intracellular transport, no gene assigned.
- Arachidoyl Coenzyme A [peroxisome] → Arachidoyl Coenzyme A [cytoplasm]. Fatty acid intracellular transport (reversible), no gene assigned.
- Arachidonoyl Coenzyme A [cytoplasm] → Arachidonoyl Coenzyme A [peroxisome]. Fatty acid intracellular transport, no gene assigned.
- Arachidonoyl Coenzyme A [peroxisome] → Arachidonoyl Coenzyme A [cytoplasm]. Fatty acid intracellular transport (reversible), no gene assigned.
- Arachidonoyl Coenzyme A [cytoplasm] + ATP [cytoplasm] + H2O [cytoplasm] + 7.28591 prot_P48410 [cytoplasm] → ADP [cytoplasm] + Arachidonoyl Coenzyme A [peroxisome] + H+ [cytoplasm] + Orthophosphate [cytoplasm]. ATP-binding Cassette (ABC) TCDB:3.A.1.203.3, encoded by Abcd1.
- D-Arginine [cytoplasm] → D-Arginine [peroxisome]. Transport of D-Arginine, Peroxisome, no gene assigned.
- D-Arginine [peroxisome] → D-Arginine [cytoplasm]. Transport of D-Arginine, Peroxisome (reversible), no gene assigned.
- D-Aspartate [peroxisome] → D-Aspartate [cytoplasm]. D-aspartate transport, peroxisomal, no gene assigned.
- D-Aspartate [cytoplasm] → D-Aspartate [peroxisome]. D-aspartate transport, peroxisomal (reversible), no gene assigned.
- Taurolithocholate [cytoplasm] → Taurolithocholate [peroxisome]. Transprot of Taurolithocholate, Peroxisomal, no gene assigned.
- Taurolithocholate [peroxisome] → Taurolithocholate [cytoplasm]. Transprot of Taurolithocholate, Peroxisomal (reversible), no gene assigned.
- Lithocholate [peroxisome] → Lithocholate [cytoplasm]. Transport of Lithocholate, Intracellular, no gene assigned.
- Lithocholate [cytoplasm] → Lithocholate [peroxisome]. Transport of Lithocholate, Intracellular (reversible), no gene assigned.
- Cervonyl Coenzyme A [cytoplasm] → Cervonyl Coenzyme A [peroxisome]. Fatty acid intracellular transport, no gene assigned.
- Cervonyl Coenzyme A [peroxisome] → Cervonyl Coenzyme A [cytoplasm]. Fatty acid intracellular transport (reversible), no gene assigned.
- 4,8-Dimethylnonanoyl Carnitine [peroxisome] + 4.39659 prot_Q7TPW6 [cytoplasm] → 4,8-Dimethylnonanoyl Carnitine [cytoplasm]. Transport of dimethylnonanoylcarnitine from peroxisomes to cytosol, encoded by Slc25a20.
- 4,8-Dimethylnonanoyl Carnitine [cytoplasm] + 4.39659 prot_Q7TPW6 [cytoplasm] → 4,8-Dimethylnonanoyl Carnitine [peroxisome]. Transport of dimethylnonanoylcarnitine from peroxisomes to cytosol (reversible), encoded by Slc25a20.
- 4,8-Dimethylnonanoyl Carnitine [peroxisome] → 4,8-Dimethylnonanoyl Carnitine [mitochondrion]. Carnitine transport peroxisome to mitochondria, no gene assigned.
- 4,8-Dimethylnonanoyl Carnitine [mitochondrion] → 4,8-Dimethylnonanoyl Carnitine [peroxisome]. Carnitine transport peroxisome to mitochondria (reversible), no gene assigned.
- Docosa-7,10,13,16,19-All-Cis-Pentaenoyl Coenzyme A [cytoplasm] → Docosa-7,10,13,16,19-All-Cis-Pentaenoyl Coenzyme A [peroxisome]. Fatty acid intracellular transport, no gene assigned.
- Docosa-7,10,13,16,19-All-Cis-Pentaenoyl Coenzyme A [peroxisome] → Docosa-7,10,13,16,19-All-Cis-Pentaenoyl Coenzyme A [cytoplasm]. Fatty acid intracellular transport (reversible), no gene assigned.
- (4Z,7Z,10Z,13Z,16Z)-Docosapentaenoyl Coenzyme A [cytoplasm] → (4Z,7Z,10Z,13Z,16Z)-Docosapentaenoyl Coenzyme A [peroxisome]. Fatty acid intracellular transport, no gene assigned.
- (4Z,7Z,10Z,13Z,16Z)-Docosapentaenoyl Coenzyme A [peroxisome] → (4Z,7Z,10Z,13Z,16Z)-Docosapentaenoyl Coenzyme A [cytoplasm]. Fatty acid intracellular transport (reversible), no gene assigned.
- ATP [cytoplasm] + (4Z,7Z,10Z,13Z,16Z)-Docosapentaenoyl Coenzyme A [cytoplasm] + H2O [cytoplasm] + 0.0505302 prot_P48410 [cytoplasm] + 0.0159321 prot_Q3UYE0 [cytoplasm] → ADP [cytoplasm] + (4Z,7Z,10Z,13Z,16Z)-Docosapentaenoyl Coenzyme A [peroxisome] + H+ [cytoplasm] + Orthophosphate [cytoplasm]. Transport of docosapentenoylcoa into peroxisomes., encoded by Abcd1 and Abcd2.